One subsystem of Oxford Tomato Core Model (nadinetoepfer/mmon-gcm), a genome-scale metabolic model of an organism or community that the file does not name: 6 reactions.

1. BRANCHED-CHAINAMINOTRANSFERLEU-RXN:Branched-chain amino acid aminotransferase, EC 2.6.1.42
   2-KETOGLUTARATE + L-Leucine ⇌ L-Glutamate + 2K-4CH3-PENTANOATE  (mitochondrion)

2. 2KETO-4METHYL-PENTANOATE-DEHYDROG-RXN:NIL
   2K-4CH3-PENTANOATE + CO-A + NAD → ISOVALERYL-COA + NADH + CARBON-DIOXIDE  (mitochondrion)

3. BRANCHED-CHAINAMINOTRANSFERLEU-RXN:Branched-chain amino acid aminotransferase, EC 2.6.1.42
   L-Leucine + 2-KETOGLUTARATE ⇌ L-Glutamate + 2K-4CH3-PENTANOATE  (plastid)

4. METHYLCROTONYL-COA-CARBOXYLASE-RXN:Methylcrotonyl-CoA carboxylase, EC 6.4.1.4
   0.9 ATP + 3-METHYL-CROTONYL-COA + 0.1 aATP + H2CO3 → TRANS-3-METHYL-GLUTACONYL-COA + 0.5 aADP + Pi + 0.5 ADP + 0.6 H+  (mitochondrion)

5. METHYLGLUTACONYL-COA-HYDRATASE-RXN:Methylglutaconyl-CoA hydratase, EC 4.2.1.18
   TRANS-3-METHYL-GLUTACONYL-COA + H2O → 3-HYDROXY-3-METHYL-GLUTARYL-COA  (mitochondrion)

6. HYDROXYMETHYLGLUTARYL-COA-LYASE-RXN:Hydroxymethylglutaryl-CoA lyase, EC 4.1.3.4
   3-HYDROXY-3-METHYL-GLUTARYL-COA → 3-KETOBUTYRATE + ACETYL-COA  (mitochondrion)

Subsystem: leucine degradation I